Cardiolipin Biosynthesis CL(18:1(9Z)/20:2(11Z,14Z)/18:2(9Z,12Z)/22:5(7Z,10Z,13Z,16Z,19Z)) (SMP0215223, PW216916)

Organism: Homo sapiens
Category: Metabolite Pathway / Metabolic

Summary:
Cardiolipin (CL) is an important component of the inner mitochondrial membrane where it constitutes about 20% of the total lipid composition. It is essential for the optimal function of numerous enzymes that are involved in mitochondrial energy metabolism (Wikipedia). Cardiolipin biosynthesis occurs mainly in the mitochondria, but there also exists an alternative synthesis route for CDP-diacylglycerol that takes place in the endoplasmic reticulum. This second route may supplement this pathway. All membrane-localized enzymes are coloured dark green in the image. First, dihydroxyacetone phosphate (or glycerone phosphate) from glycolysis is used by the cytosolic enzyme glycerol-3-phosphate dehydrogenase [NAD(+)] to synthesize sn-glycerol 3-phosphate. Second, the mitochondrial outer membrane enzyme glycerol-3-phosphate acyltransferase esterifies an acyl-group to the sn-1 position of sn-glycerol 3-phosphate to form 1-acyl-sn-glycerol 3-phosphate (lysophosphatidic acid or LPA). Third, the enzyme 1-acyl-sn-glycerol-3-phosphate acyltransferase converts LPA into phosphatidic acid (PA or 1,2-diacyl-sn-glycerol 3-phosphate) by esterifying an acyl-group to the sn-2 position of the glycerol backbone. PA is then transferred to the inner mitochondrial membrane to continue cardiolipin synthesis. Fourth, magnesium-dependent phosphatidate cytidylyltransferase catalyzes the conversion of PA into CDP-diacylglycerol. Fifth, CDP-diacylglycerol--glycerol-3-phosphate 3-phosphatidyltransferase synthesizes phosphatidylglycerophosphate (PGP). Sixth, phosphatidylglycerophosphatase and protein-tyrosine phosphatase dephosphorylates PGP to form phosphatidylglycerol (PG). Last, cardiolipin synthase catalyzes the synthesis of cardiolipin by transferring a phosphatidyl group from a second CDP-diacylglycerol to PG. It requires a divalent metal cation cofactor.

Reactions among these elements:
1. Dihydroxyacetone phosphate + NADH => Glycerol 3-phosphate + NAD; catalyst: Glycerol-3-phosphate dehydrogenase [NAD(+)], cytoplasmic (GPD1)
2. Oleoyl-CoA + Glycerol 3-phosphate => Coenzyme A + LysoPA(18:1(9Z)/0:0); catalyst: Glycerol-3-phosphate acyltransferase (GPAM), glycerol-3-phosphate acyltransferase
3. LysoPA(18:1(9Z)/0:0) + Eicosadienoyl-CoA => Coenzyme A + PA(18:1(9Z)/20:2(11Z,14Z)); catalyst: 1-Acyl-sn-glycerol-3-phosphate acyltransferase epsilon

Proteins:
Glycerol-3-phosphate dehydrogenase [NAD(+)], cytoplasmic (GPD1, P21695); 1-Acyl-sn-glycerol-3-phosphate acyltransferase epsilon (AGPAT5, Q9NUQ2); Phosphatidate cytidylyltransferase 2 (CDS2, O95674); CDP-diacylglycerol--glycerol-3-phosphate 3-phosphatidyltransferase, mitochondrial (PGS1, Q32NB8); Phosphatidylglycerophosphatase and protein-tyrosine phosphatase 1 (PTPMT1, Q8WUK0); Cardiolipin synthase (CRLS1, Q9UJA2); Glycerol-3-phosphate acyltransferase

Genes in the diagram:
GPAM

Metabolites:
CDP-DG(18:2(9Z,12Z)/22:5(7Z,10Z,13Z,16Z,19Z)); Coenzyme A; Cytidine monophosphate; Cytidine triphosphate; Dihydroxyacetone phosphate; Eicosadienoyl-CoA; Glycerol 3-phosphate; Hydrogen Ion; LysoPA(18:1(9Z)/0:0); NAD; NADH; Oleoyl-CoA; PA(18:1(9Z)/20:2(11Z,14Z)); PG(16:0/16:0); Phosphate; Pyrophosphate; Water

References:
PMID 16678169, PMID 21173190, PMID 22409430, PMID 18238778, PMID 24549054, PMID 7772607, PMID 14702039, PMID 17974005